Glycolysis / Gluconeogenesis in an organism or community that the file does not name
Subsystem of ML_bin_26_pep (JianfengLiu1/Biohydrogen_GEMs_iMeta), a genome-scale metabolic model of an organism or community that the file does not name. It holds 22 reactions and 27 genes.
The model file names no subsystems; reactions are grouped by the subsystem or pathway that their identifiers have in BiGG, VMH, KEGG or MetaCyc, so a group may be only a fragment of its pathway.

1. Alcohol dehydrogenase (ethanol, NADP), EC 1.1.1.1, 1.1.1.184, 1.1.1.2, 1.1.1.21, 1.1.1.71
   Ethanol + NADP+ ⇌ Acetaldehyde + H+ + NADPH  (cytosol)
   Genes: ML_bin_26_GM001887

2. Enolase, EC 4.2.1.11
   D-Glycerate 2-phosphate ⇌ H2O + Phosphoenolpyruvate  (cytosol)
   Genes: ML_bin_26_GM000769

3. Aldose 1-epimerase (glucose)
   D-Glucose (glc__bD_c) ⇌ D-Glucose (glc__D_c)  (cytosol)
   Genes: ML_bin_26_GM002221

4. Hexokinase (D-glucose:ATP), EC 2.7.1.1, 2.7.1.2
   ATP + D-Glucose → ADP + D-Glucose 6-phosphate + H+  (cytosol)
   Genes: ML_bin_26_GM000895

5. Glucose-6-phosphate isomerase, EC 5.3.1.9
   D-Glucose 6-phosphate ⇌ D-Fructose 6-phosphate  (cytosol)
   Genes: ML_bin_26_GM000714

6. Phosphofructokinase, EC 2.7.1.11
   ATP + D-Fructose 6-phosphate → ADP + D-Fructose 1,6-bisphosphate + H+  (cytosol)
   Genes: ML_bin_26_GM001037 or ML_bin_26_GM001092 or ML_bin_26_GM002245

7. Fructose-bisphosphate aldolase, EC 4.1.2.13
   D-Fructose 1,6-bisphosphate ⇌ Dihydroxyacetone phosphate + Glyceraldehyde 3-phosphate  (cytosol)
   Genes: ML_bin_26_GM000704

8. Triose-phosphate isomerase, EC 5.3.1.1
   Dihydroxyacetone phosphate ⇌ Glyceraldehyde 3-phosphate  (cytosol)
   Genes: ML_bin_26_GM000460 or ML_bin_26_GM000461

9. Glyceraldehyde-3-phosphate dehydrogenase, EC 1.2.1.12, 1.2.1.59
   Glyceraldehyde 3-phosphate + NAD+ + Phosphate ⇌ 3-Phospho-D-glyceroyl phosphate + H+ + NADH  (cytosol)
   Genes: ML_bin_26_GM001182 or ML_bin_26_GM001762

10. Glyceraldehyde-3-phosphate dehydrogenase (NAD(P)+) (phosphorylating), EC 1.2.1.13, 1.2.1.59
   3-Phospho-D-glyceroyl phosphate + H+ + NADPH → Glyceraldehyde 3-phosphate + NADP+ + Phosphate  (cytosol)
   Genes: ML_bin_26_GM001182

11. Phosphoglycerate kinase, EC 2.7.2.3
   3-Phospho-D-glycerate + ATP ⇌ 3-Phospho-D-glyceroyl phosphate + ADP  (cytosol)
   Genes: ML_bin_26_GM000460

12. Glucose-6-phosphateisomerase,glycosome
   Alpha-D-glucose 6 phosphate ⇌ D-Fructose 6-phosphate  (cytosol)
   Genes: ML_bin_26_GM000714

13. Glycine-cleavage complex, EC 1.8.1.4
   Dihydrolipolprotein H2S2X + NAD+ → H+ + Lipoylprotein S2X + NADH  (cytosol)
   Genes: ML_bin_26_GM001155 or (ML_bin_26_GM000603 and ML_bin_26_GM000604) or (ML_bin_26_GM000602 and ML_bin_26_GM000603 and ML_bin_26_GM000604)

14. Glucose-1-phosphate adenylyltransferase, EC 2.7.7.27
   ATP + D-Glucose 1-phosphate + H+ → ADPglucose + Diphosphate  (cytosol)
   Genes: ML_bin_26_GM001692 or ML_bin_26_GM001693

15. Glucokinase/hexokinase (glc-A)
   ATP + Alpha D-glucose → ADP + Alpha-D-glucose 6 phosphate + H+  (cytosol)
   Genes: ML_bin_26_GM000895

16. Phosphoglucomutase, EC 5.4.2.2, 5.4.2.5
   D-Glucose 1-phosphate ⇌ Alpha-D-glucose 6 phosphate  (cytosol)
   Genes: ML_bin_26_GM001656

17. Pyruvate dehydrogenase, EC 1.2.1.51, 1.2.4.1, 1.8.1.4, 2.3.1.12
   CoA + NAD+ + Pyruvate → Acetyl-CoA + CO2 + NADH  (cytosol)
   Genes: ML_bin_26_GM001155 or (ML_bin_26_GM001510 and ML_bin_26_GM001932) or (ML_bin_26_GM001155 and ML_bin_26_GM001510 and ML_bin_26_GM001932)

18. Phosphoenolpyruvate carboxykinase (GTP), EC 4.1.1.32
   GTP + Oxaloacetate → CO2 + GDP + Phosphoenolpyruvate  (cytosol)
   Genes: ML_bin_26_GM001721

19. Phosphoglycerate mutase, EC 5.4.2.1, 5.4.2.11, 5.4.2.12
   D-Glycerate 2-phosphate ⇌ 3-Phospho-D-glycerate  (cytosol)
   Genes: ML_bin_26_GM000462

20. Pyruvate-ferredoxin oxidoreductase, EC 1.2.7.1, 1.2.7.11
   CoA + 2 Oxidized ferredoxin + Pyruvate → Acetyl-CoA + CO2 + 2 Reduced ferredoxin + H+  (cytosol)
   Genes: ML_bin_26_GM000949 and ML_bin_26_GM002243

21. 1,4-alpha-glucan branching enzyme (glycogen -> bglycogen), EC 2.4.1.18
   Glycogen C6H10O5 → Branching glycogen  (cytosol)
   Genes: ML_bin_26_GM001621

22. Glycogen debranching enzyme (bglycogen -> glycogen), EC 2.4.1.18
   Branching glycogen → Glycogen C6H10O5  (cytosol)